Cardiolipin Biosynthesis CL(18:4(6Z,9Z,12Z,15Z)/18:1(9Z)/18:1(9Z)/14:0) (SMP0219686)

Organism: Homo sapiens
Category: Metabolic

Description
Cardiolipin (CL) is an important component of the inner mitochondrial membrane where it constitutes about 20% of the total lipid composition. It is essential for the optimal function of numerous enzymes that are involved in mitochondrial energy metabolism (Wikipedia). Cardiolipin biosynthesis occurs mainly in the mitochondria, but there also exists an alternative synthesis route for CDP-diacylglycerol that takes place in the endoplasmic reticulum. This second route may supplement this pathway. All membrane-localized enzymes are coloured dark green in the image. First, dihydroxyacetone phosphate (or glycerone phosphate) from glycolysis is used by the cytosolic enzyme glycerol-3-phosphate dehydrogenase [NAD(+)] to synthesize sn-glycerol 3-phosphate. Second, the mitochondrial outer membrane enzyme glycerol-3-phosphate acyltransferase esterifies an acyl-group to the sn-1 position of sn-glycerol 3-phosphate to form 1-acyl-sn-glycerol 3-phosphate (lysophosphatidic acid or LPA). Third, the enzyme 1-acyl-sn-glycerol-3-phosphate acyltransferase converts LPA into phosphatidic acid (PA or 1,2-diacyl-sn-glycerol 3-phosphate) by esterifying an acyl-group to the sn-2 position of the glycerol backbone. PA is then transferred to the inner mitochondrial membrane to continue cardiolipin synthesis. Fourth, magnesium-dependent phosphatidate cytidylyltransferase catalyzes the conversion of PA into CDP-diacylglycerol. Fifth, CDP-diacylglycerol--glycerol-3-phosphate 3-phosphatidyltransferase synthesizes phosphatidylglycerophosphate (PGP). Sixth, phosphatidylglycerophosphatase and protein-tyrosine phosphatase dephosphorylates PGP to form phosphatidylglycerol (PG). Last, cardiolipin synthase catalyzes the synthesis of cardiolipin by transferring a phosphatidyl group from a second CDP-diacylglycerol to PG. It requires a divalent metal cation cofactor.

Reactions among these elements
1. Dihydroxyacetone phosphate + NADH => Glycerol 3-phosphate + NAD; enzyme: Glycerol-3-phosphate dehydrogenase [NAD(+)], cytoplasmic (GPD1)
2. Stearidonoyl-CoA + Glycerol 3-phosphate => Coenzyme A + LysoPA(18:4(6Z,9Z,12Z,15Z)/0:0); enzyme: Glycerol-3-phosphate acyltransferase (GPAM)

Proteins
Glycerol-3-phosphate dehydrogenase [NAD(+)], cytoplasmic (GPD1, P21695); 1-Acyl-sn-glycerol-3-phosphate acyltransferase epsilon (AGPAT5, Q9NUQ2); Phosphatidate cytidylyltransferase 2 (CDS2, O95674); CDP-diacylglycerol--glycerol-3-phosphate 3-phosphatidyltransferase, mitochondrial (PGS1, Q32NB8); Phosphatidylglycerophosphatase and protein-tyrosine phosphatase 1 (PTPMT1, Q8WUK0); Cardiolipin synthase (CRLS1, Q9UJA2); Glycerol-3-phosphate acyltransferase

Genes in the diagram
GPAM

Metabolites
CDP-DG(18:1(9Z)/14:0); Coenzyme A; Cytidine monophosphate; Cytidine triphosphate; Dihydroxyacetone phosphate; Glycerol 3-phosphate; Hydrogen Ion; LysoPA(18:4(6Z,9Z,12Z,15Z)/0:0); NAD; NADH; Oleoyl-CoA; PA(18:4(6Z,9Z,12Z,15Z)/18:1(9Z)); PG(16:0/16:0); Phosphate; Pyrophosphate; Stearidonoyl-CoA; Water

References
PMID 16678169, PMID 21173190, PMID 22409430, PMID 18238778, PMID 16460752, PMID 24549054, PMID 7772607, PMID 14702039, PMID 17974005